# Folate transport and metabolism - Acetobacter pasteurianus IFO 3283-03
KEGG pathway apf04981
Organism: Acetobacter pasteurianus IFO 3283-03 (Prokaryotes > Bacteria > Alphaproteobacteria > Acetobacter)
Genes are placed on KEGG's reference pathway by orthology. The organism may not use every step.
Class: Organismal Systems > Digestive system

## Genes
- APA03_02560: 5-formyltetrahydrofolate cyclo-ligase [K01934; EC 6.3.3.2]
- APA03_19360: serine hydroxymethyl transferase [K00600; EC 2.1.2.1]
- APA03_24490: methionine synthase [K00548; EC 2.1.1.13]
